Zeatin biosynthesis in Thiomonas intermedia (strain K12)
Subsystem of Path2Models BMID000000141524, a genome-scale metabolic model of Thiomonas intermedia (strain K12). It holds 1 reaction and 1 gene.
The model assigns no subsystems; reactions are grouped by the KEGG pathway of their KEGG reaction, so a group may be only a fragment of its pathway. Arrows are two-way because the pipeline did not curate directions.

- Dimethylallyl diphosphate + polynucleotide ⇌ diphosphate(3-) + tRNA containing 6-isopentenyladenosine in the intracellular. delta2-isopentenyl-diphosphate:tRNA isopentenyltransferase (EC 2.5.1.75, 2.5.1.8), encoded by Tint_1240.